Alanine and Aspartate Metabolism in an organism or community that the file does not name
Subsystem of ZS_bin_16_pep (JianfengLiu1/Biohydrogen_GEMs_iMeta), a genome-scale metabolic model of an organism or community that the file does not name. It holds 6 reactions and 2 genes.
The model file names no subsystems; reactions are grouped by the subsystem or pathway that their identifiers have in BiGG, VMH, KEGG or MetaCyc, so a group may be only a fragment of its pathway.

1. L-alanine transaminase, EC 2.6.1.2
   2-Oxoglutarate + L-Alanine <=> L-Glutamate + Pyruvate  (cytosol)
   Genes: ZS_bin_16_GM000219

2. Aspartate transaminase, EC 2.6.1.1
   2-Oxoglutarate + L-Aspartate <=> L-Glutamate + Oxaloacetate  (cytosol)
   Genes: ZS_bin_16_GM000219

3. E L-alanine-alpha-keto acid aminotransferase, EC 2.6.1.12
   L-Alanine + Oxaloacetate <=> L-Aspartate + Pyruvate  (cytosol)

4. L-aspartase, EC 4.3.1.1
   L-Aspartate => Fumarate + Ammonium  (cytosol)
   Genes: ZS_bin_16_GM000627

5. Asparagine synthetase, EC 6.3.1.1, 6.3.5.4
   L-Aspartate + ATP + Ammonium => AMP + L-Asparagine + H+ + Diphosphate  (cytosol)

6. Alanine racemase, EC 5.1.1.1
   L-Alanine <=> D-Alanine  (cytosol)